One subsystem of phaeogem Phytophthora infestans, a genome-scale metabolic model of Phytophthora infestans: 4 reactions and 4 genes.

reaction | equation | compartment | EC | gene rule | PMID
RXN2B4Q-49 | UDP-2-acetamido-2,3-dideoxy-3-{[(3R)-3-hydroxyhexadecanoyl]amino}-α-D-glucopyranose + H2O → UDP-3-N-[(3R)-3-hydroxyhexanoyl]-α-3-amino-3-deoxy-D-glucosamine + acetate | cytosol | - | PITG_11976T0 | -
RXN2B4Q-50 | a (3R)-3-hydroxydodecanoyl-[acp] + UDP-3-N-[(3R)-3-hydroxyhexanoyl]-α-3-amino-3-deoxy-D-glucosamine → UDP-2-N-[(3R)-3-hydroxydodecanoyl]-3-N-[(3R)-3-hydroxyhexanoyl]-α-3-amino-3-deoxy-D-glucosamine + a soluble [acyl-carrier protein] + H+ | cytosol | - | PITG_01112T0 | -
RXN2B4Q-52 | lipid X (Brucella) + UDP-2-N-[(3R)-3-hydroxydodecanoyl]-3-N-[(3R)-3-hydroxyhexanoyl]-α-3-amino-3-deoxy-D-glucosamine → dephospho-lipid IVA (Brucella) + UDP + H+ | cytosol | - | PITG_13917T0 | -
RXN2B4Q-53 | dephospho-lipid IVA (Brucella) + ATP → lipid IVA (Brucella) + ADP + H+ | cytosol | - | PITG_04011T0 | -

Subsystem: lipid IVA biosynthesis (2,3-diamino-2,3-dideoxy-D-glucopyranose-containing)